One subsystem of AGORA2 Acinetobacter pittii D499, a genome-scale metabolic model of Acinetobacter pittii D499, version 2.01: 24 reactions and 29 genes.

- FADH2 + Ubiquinone-8 <-> FAD + Ubiquinol-8 in the cytosol. succinate dehyrdogenase (EC 1.3.99.1), encoded by (KOO_RS0104470 and (WP_002116225.1 or KOO_RS0104465)) or KOO_RS0104455 or KOO_RS0104460.
- 3-Carboxy-1-hydroxypropyl-ThPP + lipoamide <-> S-Succinyldihydrolipoamide + Thiamine diphosphate in the cytosol. 3-Carboxy-1-hydroxypropyl-ThPP:lipoamide (EC 1.2.4.2), encoded by 1086014.3.831_11.peg or 1086014.3.832_12.peg or 1086014.3.833_13.peg.
- 2-Oxoglutarate + H+ + Thiamine diphosphate -> 3-Carboxy-1-hydroxypropyl-ThPP + CO2 in the cytosol. 2-oxoglutarate dehydrogenase (EC 1.2.4.2), encoded by 1086014.3.831_11.peg or 1086014.3.832_12.peg or 1086014.3.833_13.peg.
- Citrate <-> cis-Aconitate + H2O in the cytosol. aconitase (half-reaction A, Citrate hydro-lyase) (EC 4.2.1.3), encoded by KOO_RS0107785 or (KOO_RS0107785 and (KOO_RS0117125 or WP_019767986.1)).
- cis-Aconitate + H2O <-> Isocitrate in the cytosol. aconitase (half-reaction B, Isocitrate hydro-lyase) (EC 4.2.1.3), encoded by KOO_RS0107785 or ((KOO_RS0117125 or WP_019767986.1) and KOO_RS0107785).
- Isocitrate + NAD+ -> 2-Oxoglutarate + CO2 + NADH in the cytosol. isocitrate dehydrogenase NAD irreversible, no gene assigned.
- Isocitrate + NADP+ -> 2-Oxoglutarate + CO2 + NADPH in the cytosol. Isocitrate Dehydrogenase (NADP) (EC 1.1.1.42), encoded by 1086014.3.1090_10.peg or 1086014.3.1090_10.peg or 1086014.3.1092_7.peg.
- Isocitrate -> glyoxylate + Succinate in the cytosol. Isocitrate lyase (EC 4.1.3.1), encoded by 1086014.3.2726_41.peg.
- FAD + Succinate -> FADH2 + Fumarate in the cytosol. succinate dehydrogenase, no gene assigned.
- Fumarate + Ubiquinol-8 -> Ubiquinone-8 + Succinate in the cytosol. fumarate reductase (EC 1.3.99.1), no gene assigned.
- Ubiquinone-8 + Succinate -> Fumarate + Ubiquinol-8 in the cytosol. succinate dehydrogenase (irreversible) (EC 1.3.5.2), encoded by 1086014.3.825_29.peg or 1086014.3.826_33.peg.
- Fumarate + H2O <-> L-malate in the cytosol. Fumarase (EC 4.2.1.2), encoded by 1086014.3.1605_36.peg or 1086014.3.3317_34.peg.
- FAD + L-malate -> FADH2 + Oxaloacetate in the cytosol. (S)-Malate:FAD oxidoreductase, irreversible, encoded by WP_017387098.1 or KOO_RS0114700.
- Acetyl-CoA + H2O + Oxaloacetate -> Citrate + CoA + H+ in the cytosol. citrate synthase (EC 2.3.3.1, 2.3.3.16, 2.3.3.3), no gene assigned.
- Citrate -> Acetate + Oxaloacetate in the cytosol. Citrate Lyase (EC 4.1.3.6), no gene assigned.
- L-malate + NAD+ <-> H+ + NADH + Oxaloacetate in the cytosol. Malate Dehydrogenase (EC 1.1.1.299, 1.1.1.37), encoded by 1086014.3.534_38.peg.
- ITP(3-) + Oxaloacetate -> CO2 + IDP(3-) + Phosphoenolpyruvate in the cytosol. ITP oxaloacetate carboxy lyase adding ITP phosphoenolpyruvate forming, irreversible, encoded by WP_002116235.1 or KOO_RS0103200.
- Citrate + CoA + H+ <-> Acetyl-CoA + H2O + Oxaloacetate in the cytosol. Oxaloacetate synthase, reversible (EC 2.3.3.1, 2.3.3.3, 4.1.3.7), encoded by 1086014.3.824.peg.
- L-malate + Ubiquinone-8 -> Oxaloacetate + Ubiquinol-8 in the cytosol. Malate dehydrogenase (ubiquinone 8 as acceptor) (EC 1.1.5.4), encoded by 1086014.3.2806_40.peg.
- L-malate + Menaquinone 8 -> Menaquinol 8 + Oxaloacetate in the cytosol. Malate dehydrogenase (menaquinone 8 as acceptor) (EC 1.1.5.4), encoded by 1086014.3.2806_40.peg.
- L-malate + NAD+ -> CO2 + NADH + Pyruvate in the cytosol. malic enzyme (NAD) (EC 1.1.1.38), encoded by KOO_RS0119060 or WP_002114135.1.
- Menaquinone 8 + Succinate -> Fumarate + Menaquinol 8 in the cytosol. succinate dehydrogenase (irreversible) (menaquinone8), encoded by 1086014.3.825_29.peg or 1086014.3.826_33.peg.
- ATP + CoA + Succinate <-> ADP + phosphate + Succinyl-CoA in the cytosol. succinyl-CoA synthetase (ADP-forming) (EC 6.2.1.5), encoded by 1086014.3.834_21.peg or 1086014.3.835_20.peg.
- dihydrolipoamide + Succinyl-CoA -> S-Succinyldihydrolipoamide + CoA in the cytosol. succinyl-CoA:enzyme N6-(dihydrolipoyl)lysine S-succinyltransferase, irreversible, encoded by 1086014.3.831_11.peg or 1086014.3.832_12.peg or 1086014.3.833_13.peg.

Genes: 1086014.3.831_11.peg, 1086014.3.832_12.peg, 1086014.3.833_13.peg, KOO_RS0107785, KOO_RS0117125, WP_019767986.1, 1086014.3.1605_36.peg, 1086014.3.3317_34.peg, 1086014.3.1090_10.peg, 1086014.3.1092_7.peg, 1086014.3.2726_41.peg, WP_017387098.1, KOO_RS0114700, 1086014.3.534_38.peg, 1086014.3.2806_40.peg, KOO_RS0119060, WP_002114135.1, WP_002116235.1, KOO_RS0103200, 1086014.3.824.peg, KOO_RS0104470, WP_002116225.1, KOO_RS0104465, KOO_RS0104455, KOO_RS0104460, 1086014.3.825_29.peg, 1086014.3.826_33.peg, 1086014.3.834_21.peg, 1086014.3.835_20.peg

Subsystem: Citric acid cycle